Escherichia_29 (cgj-tang/MAMBO_MCMC_run): Porphyrin and chlorophyll metabolism
Organism: Escherichia coli MS 115-1
25 reactions and 21 genes.
The model file names no subsystems; reactions are grouped by the subsystem or pathway that their identifiers have in BiGG, VMH, KEGG or MetaCyc, so a group may be only a fragment of its pathway.

1. Uroporphyrinogen I carboxy-lyase, EC 4.1.1.37
   4 H+ + UroporphyrinogenI <-> 4 CO2 + CoproporphyrinogenI  (cytosol_0)
   Genes: fig|749537.3.peg.2892

2. ATP:cob(I)yrinic acid-a,c-diamide Cobeta-adenosyltransferase, EC 2.5.1.17
   ATP + H+ + Cob(I)yrinate diamide <-> Triphosphate + Adenosyl cobyrinate diamide  (cytosol_0)
   Genes: fig|749537.3.peg.3002

3. ATP:cobinamide Cobeta-adenosyltransferase, EC 2.5.1.17
   ATP + H+ + Cobinamide <-> Triphosphate + Adenosyl cobinamide  (cytosol_0)
   Genes: fig|749537.3.peg.3002

4. Adenosyl cobinamide kinase, EC 2.7.1.156
   ATP + Adenosyl cobinamide <-> ADP + H+ + Adenosyl cobinamide phosphate  (cytosol_0)
   Genes: (fig|749537.3.peg.3689) or (fig|749537.3.peg.3156)

5. Adenosyl cobinamide phosphate guanyltransferase, EC 2.7.7.62
   GTP + Adenosyl cobinamide phosphate <-> PPi + H+ + Adenosylcobinamide-GDP  (cytosol_0)
   Genes: fig|749537.3.peg.3689

6. Adenosylcobalamin 5'-phosphate synthase, EC 2.7.8.26
   alpha-Ribazole + Adenosylcobinamide-GDP <-> H+ + GMP + Calomide  (cytosol_0)
   Genes: fig|749537.3.peg.3688

7. rxn04413, EC 2.7.1.156
   GTP + Adenosyl cobinamide <-> GDP + H+ + Adenosyl cobinamide phosphate  (cytosol_0)
   Genes: (fig|749537.3.peg.3689) or (fig|749537.3.peg.3156)

8. 5 aminolevulinate hydro lyase adding 5 aminolevulinate and cyclizing porphobilinogen forming, EC 4.2.1.24
   2 5-Aminolevulinate -> 2 H2O + H+ + Porphobilinogen  (cytosol_0)
   Genes: fig|749537.3.peg.52

9. porphobilinogen 4 2 carboxyethyl 3 carboxymethylpyrrol 2 ylmethyltransferase hydrolysing, EC 2.5.1.61, 4.3.1.8
   H2O + 4 Porphobilinogen -> 4 NH3 + Hydroxymethylbilane  (cytosol_0)
   Genes: fig|749537.3.peg.4845

10. Hydroxymethylbilane hydro-lyase(cyclizing), EC 4.2.1.75
   Hydroxymethylbilane <-> H2O + UroporphyrinogenIII  (cytosol_0)
   Genes: (fig|749537.3.peg.4846) or (fig|749537.3.peg.18)

11. Uroporphyrinogen-III carboxy-lyase, EC 4.1.1.37
   4 H+ + UroporphyrinogenIII <-> 4 CO2 + CoproporphyrinogenIII  (cytosol_0)
   Genes: fig|749537.3.peg.2892

12. coproporphyrinogen III S adenosyl L methionine oxidoreductasedecarboxylating, EC 1.3.98.3, 1.3.99.22
   2 S-Adenosyl-L-methionine + CoproporphyrinogenIII <-> 2 CO2 + 2 L-Methionine + ProtoporphyrinogenIX + 2 5'-Deoxyadenosine  (cytosol_0)
   Genes: fig|749537.3.peg.2666

13. Coproporphyrinogen:oxygen oxidoreductase(decarboxylating), EC 1.3.3.3
   O2 + 2 H+ + CoproporphyrinogenIII <-> 2 H2O + 2 CO2 + ProtoporphyrinogenIX  (cytosol_0)
   Genes: fig|749537.3.peg.4740

14. precorrin-8X methylmutase, EC 5.4.1.2, 5.4.99.60
   2 H+ + Cobalt-precorrin 8 <-> Cobyrinate  (cytosol_0)
   Genes: fig|749537.3.peg.3972

15. cobIalamin NAD oxidoreductase, EC 1.16.1.4
   NAD + H+ + 2 Cbl <-> NADH + 2 Vitamin B12r  (cytosol_0)
   Genes: fig|749537.3.peg.3710

16. Fe(II):oxygen oxidoreductase, EC 1.16.3.1
   O2 + 4 H+ + 4 Fe2+ <-> 2 H2O + 4 fe3  (cytosol_0)
   Genes: (fig|749537.3.peg.3559) or (fig|749537.3.peg.1046)

17. Nicotinate nucleotide dimethylbenzimidazole phospho D ribosyltransferase, EC 2.4.2.21
   Nicotinate ribonucleotide + Dimethylbenzimidazole <-> H+ + Niacin + alpha-Ribazole 5'-phosphate  (cytosol_0)
   Genes: fig|749537.3.peg.3687

18. alpha-ribazole 5-phosphate phosphatase, EC 3.1.3.73
   H2O + alpha-Ribazole 5'-phosphate -> Phosphate + alpha-Ribazole  (cytosol_0)
   Genes: fig|749537.3.peg.4018

19. Precorrin 8X 11,12-methylmutase, EC 5.4.1.2, 5.4.99.61
   3 H+ + Precorrin 8 <-> Hydrogenobyrinate  (cytosol_0)
   Genes: fig|749537.3.peg.3972

20. protoheme ferro lyase protoporphyrin forming, EC 4.99.1.1
   Protoporphyrin + Fe2+ <-> Heme + 2 H+  (cytosol_0)
   Genes: fig|749537.3.peg.3397

21. protoheme IX farnesyltransferase, EC 2.5.1.-
   H2O + Heme + Farnesyldiphosphate <-> PPi + H+ + hemeO  (cytosol_0)
   Genes: fig|749537.3.peg.1881

22. S-Adenosyl-L-methionine:uroporphyrin-III C-methyltransferase, EC 1.3.1.76
   NAD + Precorrin 2 -> NADH + 2 H+ + Sirohydrochlorin  (cytosol_0)
   Genes: unknown gene

23. S-Adenosyl-L-methionine:uroporphyrin-III C-methyltransferase, EC 4.99.1.4
   Sirohydrochlorin + Fe2+ -> 2 H+ + Siroheme  (cytosol_0)
   Genes: unknown gene

24. L-Glutamate:tRNA(Glu) ligase (AMP-forming), EC 6.1.1.17, 6.1.1.24
   ATP + L-Glutamate + tRNA-Glu -> PPi + AMP + H+ + L-Glutamyl-tRNA-Glu  (cytosol_0)
   Genes: fig|749537.3.peg.1690

25. L glutamate semialdehyde NADP oxidoreductaseL glutamyl tRNAGlu forming, EC 1.2.1.70
   NADPH + H+ + L-Glutamyl-tRNA-Glu <-> NADP + L-Glutamate1-semialdehyde + tRNA-Glu  (cytosol_0)
   Genes: fig|749537.3.peg.3861